Valine, leucine, and isoleucine metabolism in Acinetobacter baumannii AB 908 13
Subsystem of AGORA2 Acinetobacter baumannii AB 908 13, a genome-scale metabolic model of Acinetobacter baumannii AB 908 13, version 2.01. It holds 36 reactions and 45 genes.

- (S)-3-Hydroxyisobutyryl-CoA + H2O => 3-hydroxy-2-methylpropanoate + CoA + H+ in the cytosol. 3-hydroxyisobutyryl-CoA hydrolase (EC 3.1.2.4), encoded by B763_RS0119465 or B763_RS0100760.
- 3-hydroxy-2-methylpropanoate + NAD+ => 2-methyl-3-oxopropanoate + H+ + NADH in the cytosol. 3 hydroxyisobutyrate dehydrogenase (EC 1.1.1.31), encoded by B763_RS0100740 or (B763_RS0115600 or B763_RS0106025 or B763_RS0100245 or B763_RS0116990 or B763_RS0108255).
- 2-methyl-3-oxopropanoate + CoA + NAD+ => CO2 + NADH + Propanoyl-CoA in the cytosol. methylmalonate-semialdehyde dehydrogenase (EC 1.2.1.27), encoded by B763_RS0100735 or B763_RS0107065.
- 2 isobutyryl-CoA(4-) + O2 => 2 2-Methylprop-2-enoyl-CoA + 2 H2O in the cytosol. acyl-CoA dehydrogenase (Isobutiryl-CoA) (EC 1.3.8.1), encoded by B763_RS0108240 or B763_RS0106030 or B763_RS0118225 or B763_RS0108295 or B763_RS0100750.
- FAD + isobutyryl-CoA(4-) <=> 2-Methylprop-2-enoyl-CoA + FADH2 in the cytosol. 2-Methylpropanoyl-coa[c]:(acceptor) 2,3-oxidoreductase (EC 1.3.8.1, 1.3.8.7, 1.3.99.12), encoded by B763_RS0119205.
- (R)-2,3-Dihydroxy-3-methylbutanoate => 3-methyl-2-oxobutanoate + H2O in the cytosol. dihydroxy-acid dehydratase (2,3-dihydroxy-3-methylbutanoate) (EC 4.2.1.9), encoded by 1221267.3.1717.peg.
- 3-Carboxy-3-hydroxy-4-methylpentanoate + CoA + H+ <=> 3-methyl-2-oxobutanoate + Acetyl-CoA + H2O in the cytosol. 3-methyl-2-oxobutanoate synthase (EC 2.3.3.13, 4.1.3.12), encoded by 1221267.3.399.peg.
- 2-Oxoglutarate + L-valine <=> 3-methyl-2-oxobutanoate + L-glutamate in the cytosol. Valine Transaminase (EC 2.6.1.42, 2.6.1.6), encoded by 1221267.3.3216_18.peg.
- 2-Oxoglutarate + L-isoleucine <=> 3-methyl-2-oxopentanoate + L-glutamate in the cytosol. Isoleucine Transaminase (EC 2.6.1.42), encoded by 1221267.3.3216_18.peg.
- 3-methyl-2-oxopentanoate + CoA + NAD+ => 2-methylbutanoyl-CoA(4-) + CO2 + NADH in the cytosol. 2-oxoisovalerate dehydrogenase (acylating; 3-methyl-2-oxopentanoate) (EC 1.2.1.25), no gene assigned.
- 2-methylbutanoyl-CoA(4-) + FAD <=> 2-methylcrotonoyl-CoA(4-) + FADH2 in the cytosol. (S)-2-methylbutanoyl-coa[c]:acceptor 2,3-oxidoreductase (EC 1.3.8.1, 1.3.8.7, 1.3.99.12), encoded by B763_RS0119205.
- 2 2-methylbutanoyl-CoA(4-) + O2 => 2 2-methylcrotonoyl-CoA(4-) + 2 H2O in the cytosol. (S)-2-methylbutanoyl-CoA:oxygen 2,3-oxidoreductase (EC 1.3.8.1), encoded by (B763_RS0101210 or B763_RS0118040 or B763_RS0109570 or B763_RS0103345 or B763_RS0106855 or B763_RS0116340) or (B763_RS0100750 or B763_RS0118225 or B763_RS0108295 or B763_RS0106030 or B763_RS0108240).
- 2-Oxoglutarate + L-leucine <=> 4-methyl-2-oxopentanoate + L-glutamate in the cytosol. Leucine Transaminase (EC 2.6.1.42, 2.6.1.6, 2.6.1.67), encoded by 1221267.3.3216_18.peg.
- 4-methyl-2-oxopentanoate + CoA + NAD+ <=> CO2 + Isovaleryl-CoA + NADH in the cytosol. 2-oxoisovalerate dehydrogenase (acylating; 4-methyl-2-oxopentaoate) (EC 1.2.1.25), no gene assigned.
- FAD + Isovaleryl-CoA <=> 3-methylbut-2-enoyl-CoA(4-) + FADH2 in the cytosol. 3-Methylbutanoyl-CoA:(acceptor) 2,3-oxidoreductase (EC 1.3.8.4), encoded by B763_RS0108165.
- 3-methylbut-2-enoyl-CoA(4-) + ATP + Bicarbonate <=> trans-3-methylglutaconyl-CoA(5-) + ADP + H+ + phosphate in the cytosol. Methylcrotonyl-CoA carboxylase (EC 6.4.1.4), encoded by B763_RS0108180 or (unknown gene and B763_RS0108170).
- Hydroxymethylglutaryl-CoA <=> trans-3-methylglutaconyl-CoA(5-) + H2O in the cytosol. (S)-3-Hydroxy-3-methylglutaryl-CoA hydro-lyase (EC 4.2.1.18), encoded by B763_RS0108175.
- D-erythro-3-Methylmalate + NAD+ => 2-Oxobutanoate + CO2 + NADH in the cytosol. (2R,3S)-3-methylmalate:NAD+ oxidoreductase, encoded by 1221267.3.2892.peg.
- 2-Oxobutanoate + Hydroxy ethyl Thiamin diphosphate <=> (S)-2-Aceto-2-hydroxybutanoate + Thiamine diphosphate in the cytosol. (S)-2-Aceto-2-hydroxybutanoate pyruvate-lyase (carboxylating) (EC 2.2.1.6), encoded by 1221267.3.350_7.peg or 1221267.3.351_6.peg.
- (S)-2-Aceto-2-hydroxybutanoate <=> (R)-3-Hydroxy-3-methyl-2-oxopentanoate in the cytosol. (S)-2-Aceto-2-hydroxybutanoate isomerase (EC 1.1.1.86, 5.4.99.3), encoded by B763_RS0101795.
- (R)-2,3-Dihydroxy-3-methylpentanoate + NADP+ <=> (R)-3-Hydroxy-3-methyl-2-oxopentanoate + H+ + NADPH in the cytosol. (R)-2,3-Dihydroxy-3-methylpentanoate:NADP+ oxidoreductase (EC 1.1.1.86), encoded by B763_RS0101795.
- (S)-2-Aceto-2-hydroxybutanoate + H+ + NADPH <=> (R)-2,3-Dihydroxy-3-methylpentanoate + NADP+ in the cytosol. ketol-acid reductoisomerase (2-Acetolactate) (EC 1.1.1.86), encoded by 1221267.3.349.peg.
- (R)-2,3-Dihydroxy-3-methylpentanoate => 3-methyl-2-oxopentanoate + H2O in the cytosol. Dihydroxy-acid dehydratase (2,3-dihydroxy-3-methylpentanoate) (EC 4.2.1.9), encoded by 1221267.3.1717.peg.
- H+ + Pyruvate + Thiamine diphosphate => CO2 + Hydroxy ethyl Thiamin diphosphate in the cytosol. pyruvatethiamin diphosphate acetaldehydetransferase (EC 2.2.1.6), encoded by B763_RS0112670 or (B763_RS0101805 and B763_RS0101800) or B763_RS0113925.
- (S)-2-Acetolactate + Thiamine diphosphate <=> Hydroxy ethyl Thiamin diphosphate + Pyruvate in the cytosol. 2-Acetolactate pyruvate-lyase (carboxylating) (EC 2.2.1.6), encoded by 1221267.3.350_7.peg or 1221267.3.351_6.peg.
- S-Acetyldihydrolipoamide + Thiamine diphosphate => Hydroxy ethyl Thiamin diphosphate + lipoamide in the cytosol. Lipoamide synthase (EC 1.2.4.1), encoded by B763_RS0113925.
- 3-Carboxy-2-hydroxy-4-methylpentanoate + NAD+ <=> 3-Carboxy-4-methyl-2-oxopentanoate + H+ + NADH in the cytosol. 3-isopropylmalate dehydrogenase (EC 1.1.1.85), encoded by 1221267.3.2892.peg.
- 3-Carboxy-4-methyl-2-oxopentanoate + H+ => 4-methyl-2-oxopentanoate + CO2 in the cytosol. 2-Oxo-4-methyl-3-carboxypentanoate decarboxylation (EC 1.1.1.85), no gene assigned.
- 3-Carboxy-2-hydroxy-4-methylpentanoate <=> 2-Isopropylmaleate + H2O in the cytosol. 3-isopropylmalate dehydratase (EC 4.2.1.33), encoded by 1221267.3.2894_16.peg or 1221267.3.2895_15.peg.
- 2-Isopropylmaleate + H2O <=> 3-Carboxy-3-hydroxy-4-methylpentanoate in the cytosol. 2-isopropylmalate hydratase (EC 4.2.1.33), encoded by 1221267.3.2894_16.peg or 1221267.3.2895_15.peg.
- (R)-2,3-Dihydroxy-3-methylbutanoate + NADP+ <=> (S)-2-Acetolactate + H+ + NADPH in the cytosol. ketol-acid reductoisomerase (2,3-dihydroxy-3-methylbutanoate) (EC 1.1.1.86), encoded by 1221267.3.349.peg.
- (S)-2-Acetolactate <=> 2-Oxo-3-hydroxyisovalerate in the cytosol. (S)-2-Acetolactate isomerase (EC 5.4.99.3, 1.1.1.86), encoded by 1221267.3.349.peg.
- (R)-2,3-Dihydroxy-3-methylbutanoate + NADP+ <=> 2-Oxo-3-hydroxyisovalerate + H+ + NADPH in the cytosol. ketol-acid reductoisomerase (2,3-dihydroxy-3-methylbutanoate) (EC 1.1.1.86), encoded by 1221267.3.349.peg.
- 2-methylacetoacetyl-CoA(4-) + CoA => Acetyl-CoA + Propanoyl-CoA in the cytosol. 2-Methylacetyl-CoA thiolase (EC 2.3.1.16), encoded by B763_RS0117040 or B763_RS0115605 or B763_RS0110620 or B763_RS0116995 or B763_RS0118725.
- CoA + 3-oxopropanoate + NAD+ => Acetyl-CoA + CO2 + NADH in the cytosol. methylmalonate-semialdehyde dehydrogenase (malonic semialdehyde) (EC 1.2.1.27), encoded by B763_RS0107065 or B763_RS0100735.
- Acetoacetate + Succinyl-CoA => Acetoacetyl-CoA + Succinate in the cytosol. 3-oxoacid CoA-transferase (Succinyl-CoA: acetoacetate) (EC 2.8.3.5), no gene assigned.